De Novo Triacylglycerol Biosynthesis TG(i-24:0/8:0/i-19:0) (SMP0042823, PW043727)

Organism: Homo sapiens
Category: Metabolite Pathway / Metabolic

Description
A triglyceride (TG, triacylglycerol, TAG, or triacylglyceride) is an ester derived from glycerol and three fatty acids. Triglycerides are the main constituents of body fat in humans and other animals, as well as vegetable fat. They are also present in the blood to enable the bidirectional transference of adipose fat and blood glucose from the liver, and are a major component of human skin oils. (Wikipedia) De novo biosynthesis of triglycerides is also known as the phosphatidic acid pathway, and it is mainly associated with the liver and adipose tissue. All membrane-localized enzymes are coloured dark green in the image. First, dihydroxyacetone phosphate (or glycerone phosphate) from glycolysis is used by the cytosolic enzyme glycerol-3-phosphate dehydrogenase [NAD(+)] to synthesize sn-glycerol 3-phosphate. Second, the mitochondrial outer membrane enzyme glycerol-3-phosphate acyltransferase esterifies an acyl-group to the sn-1 position of sn-glycerol 3-phosphate to form 1-acyl-sn-glycerol 3-phosphate (lysophosphatidic acid or LPA). The next three steps are localized to the endoplasmic reticulum membrane. The enzyme 1-acyl-sn-glycerol-3-phosphate acyltransferase converts LPA into phosphatidic acid (1,2-diacyl-sn-glycerol 3-phosphate) by esterifying an acyl-group to the sn-2 position of the glycerol backbone. Next, magnesium-dependent phosphatidate phosphatase catalyzes the conversion of phosphatidic acid into diacylglycerol. Last, the enzyme diacylglycerol O-acyltransferase synthesizes triacylglycerol from diacylglycerol and a fatty acyl-CoA.

Proteins
Glycerol-3-phosphate acyltransferase 1, mitochondrial (GPAM, Q9HCL2); Glycerol-3-phosphate dehydrogenase [NAD(+)], cytoplasmic (GPD1, P21695); 1-acyl-sn-glycerol-3-phosphate acyltransferase alpha (AGPAT1, Q99943); Diacylglycerol O-acyltransferase 1 (DGAT1, O75907); Phosphatidate phosphatase LPIN1 (LPIN1, Q14693)

Metabolites
Coenzyme A; DG(i-24:0/8:0/0:0); Dihydroxyacetone phosphate; Glycerol 3-phosphate; Hydrogen Ion; Isononadecanoyl-CoA; Isotetracosanoyl-CoA; LPA(i-24:0/0:0); NAD; NADH; Octanoyl-CoA; PA(i-24:0/8:0); Phosphate; TG(i-24:0/8:0/i-19:0); Water

Reactions
1. NADH + Dihydroxyacetone phosphate + Hydrogen Ion => NAD + Glycerol 3-phosphate; enzyme: Glycerol-3-phosphate dehydrogenase [NAD(+)], cytoplasmic (GPD1)
2. Isotetracosanoyl-CoA + Glycerol 3-phosphate => Coenzyme A + LPA(i-24:0/0:0); enzyme: Glycerol-3-phosphate acyltransferase 1, mitochondrial (GPAM)
3. LPA(i-24:0/0:0) + Octanoyl-CoA => Coenzyme A + PA(i-24:0/8:0); enzyme: 1-acyl-sn-glycerol-3-phosphate acyltransferase alpha (AGPAT1)
4. Water + PA(i-24:0/8:0) => DG(i-24:0/8:0/0:0) + Phosphate; enzyme: Phosphatidate phosphatase LPIN1 (LPIN1)
5. DG(i-24:0/8:0/0:0) + Isononadecanoyl-CoA => Coenzyme A + TG(i-24:0/8:0/i-19:0); enzyme: Diacylglycerol O-acyltransferase 1 (DGAT1)

Linked pathways
Glycolysis via Dihydroxyacetone phosphate

References
PMID 18238778, PMID 21873652, PMID 16214399, PMID 8944226, PMID 24549054, PMID 7772607, PMID 14702039, PMID 17974005